One subsystem of KBase model GCF_000827005.1, a genome-scale metabolic model of Streptomyces albus: 16 reactions and 35 genes.
The model file names no subsystems; reactions are grouped by the subsystem or pathway that their identifiers have in BiGG, VMH, KEGG or MetaCyc, so a group may be only a fragment of its pathway.

1. (S)-1-pyrroline-5-carboxylate:NAD+ oxidoreductase, EC 1.5.1.12
   2 H2O + NAD + 1-Pyrroline-5-carboxylate <-> NADH + L-Glutamate + H+  (cytosol)
   Genes: SLNWT_RS07995
   KEGG R00707

2. L-glutamine:D-fructose-6-phosphate isomerase (deaminating), EC 2.6.1.16
   L-Glutamine + D-fructose-6-phosphate <-> L-Glutamate + D-Glucosamine phosphate  (cytosol)
   Genes: SLNWT_RS10895
   KEGG R00768

3. L-Glutamate:NAD+ oxidoreductase (deaminating), EC 1.4.1.2, 1.4.1.3, 1.4.1.4
   H2O + NAD + L-Glutamate <-> NADH + NH3 + 2-Oxoglutarate + H+  (cytosol)
   Genes: SLNWT_RS11830
   KEGG R00243

4. 4-Aminobutanoate:2-oxoglutarate aminotransferase, EC 2.6.1.19
   2-Oxoglutarate + GABA <-> L-Glutamate + 4-Oxobutanoate  (cytosol)
   Genes: SLNWT_RS07350
   KEGG R01648

5. L-Glutamate:ammonia ligase (ADP-forming), EC 6.3.1.2
   ATP + NH3 + L-Glutamate -> ADP + Phosphate + L-Glutamine + H+  (cytosol)
   Genes: (SLNWT_RS26170 and SLNWT_RS25990) or SLNWT_RS26090
   KEGG R00253

6. L-aspartate:L-glutamine amido-ligase (AMP-forming), EC 6.3.5.4
   H2O + ATP + L-Aspartate + L-Glutamine -> PPi + AMP + L-Glutamate + 2 H+ + L-Asparagine  (cytosol)
   Genes: SLNWT_RS18050 and SLNWT_RS22640 and SLNWT_RS23530 and SLNWT_RS26015
   KEGG R00578

7. L-Glutamate:NADP+ oxidoreductase (deaminating), EC 1.4.1.3, 1.4.1.4
   H2O + NADP + L-Glutamate <-> NADPH + NH3 + 2-Oxoglutarate + H+  (cytosol)
   Genes: SLNWT_RS02550
   KEGG R00248

8. L-Aspartate:2-oxoglutarate aminotransferase, EC 2.6.1.1
   2-Oxoglutarate + L-Aspartate <-> L-Glutamate + Oxaloacetate  (cytosol)
   Genes: SLNWT_RS30550 and SLNWT_RS30080 and SLNWT_RS20970 and SLNWT_RS29160 and SLNWT_RS14630 and SLNWT_RS02495 and SLNWT_RS32365 and SLNWT_RS21925
   KEGG R00355

9. L-glutamate 1-carboxy-lyase (4-aminobutanoate-forming), EC 4.1.1.15
   L-Glutamate + H+ -> CO2 + GABA  (cytosol)
   Genes: SLNWT_RS13625 and SLNWT_RS33150
   KEGG R00261

10. L-Glutamate:NADP+ oxidoreductase (transaminating), EC 1.4.1.13
   NADP + 2 L-Glutamate <-> NADPH + 2-Oxoglutarate + L-Glutamine + H+  (cytosol)
   Genes: SLNWT_RS27290 and SLNWT_RS27035 and SLNWT_RS27030
   KEGG R00114

11. L-Glutamine amidohydrolase, EC 3.5.1.2, 3.5.1.38, 6.3.5.4
   H2O + L-Glutamine -> NH3 + L-Glutamate  (cytosol)
   Genes: SLNWT_RS03920 or (SLNWT_RS25970 and SLNWT_RS04870)
   KEGG R00256

12. Succinate-semialdehyde:NAD+ oxidoreductase, EC 1.2.1.16, 1.2.1.24
   H2O + NAD + 4-Oxobutanoate -> NADH + Succinate + 2 H+  (cytosol)
   Genes: SLNWT_RS33490
   KEGG R00713

13. L-Alanine:NAD+ oxidoreductase (deaminating), EC 1.4.1.1
   H2O + NAD + L-Alanine <-> NADH + NH3 + Pyruvate + H+  (cytosol)
   Genes: SLNWT_RS28150
   KEGG R00396

14. L-Citrulline:L-aspartate ligase (AMP-forming), EC 6.3.4.5
   ATP + L-Aspartate + Citrulline <-> PPi + AMP + 2 H+ + L-Argininosuccinate  (cytosol)
   Genes: SLNWT_RS29325
   KEGG R01954

15. 2-(Nomega-L-arginino)succinate arginine-lyase (fumarate-forming), EC 4.3.2.1
   L-Argininosuccinate <-> L-Arginine + Fumarate  (cytosol)
   Genes: SLNWT_RS33415 and SLNWT_RS29330 and SLNWT_RS04315
   KEGG R01086

16. L-Aspartate ammonia-lyase, EC 3.5.1.38, 4.3.1.1
   L-Aspartate <-> NH3 + Fumarate  (cytosol)
   Genes: SLNWT_RS00445
   KEGG R00490

Genes: SLNWT_RS18050, SLNWT_RS22640, SLNWT_RS23530, SLNWT_RS26015, SLNWT_RS33415, SLNWT_RS29330, SLNWT_RS04315, SLNWT_RS10895, SLNWT_RS07995, SLNWT_RS11830, SLNWT_RS07350, SLNWT_RS33490, SLNWT_RS26170, SLNWT_RS25990, SLNWT_RS26090, SLNWT_RS03920, SLNWT_RS25970, SLNWT_RS04870, SLNWT_RS02550, SLNWT_RS28150, SLNWT_RS30550, SLNWT_RS30080, SLNWT_RS20970, SLNWT_RS29160, SLNWT_RS14630, SLNWT_RS02495, SLNWT_RS32365, SLNWT_RS21925, SLNWT_RS13625, SLNWT_RS33150, SLNWT_RS29325, SLNWT_RS27290, SLNWT_RS27035, SLNWT_RS27030, SLNWT_RS00445

Subsystem: Alanine, aspartate and glutamate metabolism